Cardiolipin Biosynthesis CL(12:0/14:0/18:0/18:0) (PW006252)

Organism: Saccharomyces cerevisiae S288C
Source: YMDB

Proteins
Probable 1-acyl-sn-glycerol-3-phosphate acyltransferase (SLC1, YDL052C, P33333); Glycerol-3-phosphate O-acyltransferase 1 (GPT1, YBL011W, P32784); Glycerol-3-phosphate O-acyltransferase 2 (GPT2, YKR067W, P36148); Lysophospholipid acyltransferase (ALE1, YOR175C, Q08548); CDP-diacylglycerol--glycerol-3-phosphate 3-phosphatidyltransferase (PGS1, YCL004W, P25578); Phosphatidate cytidylyltransferase (CDS1, YBR029C, P38221); Cardiolipin synthase (CRD1, YDL142C, Q07560); Lipase 5 (TGL5, YOR081C, Q12043); Lipase 4 (TGL4, YKR089C, P36165); Phosphatidylglycerophosphatase GEP4, mitochondrial (GEP4, YHR100C, P38812); Taz1p (N1NWI7); Cld1p (N1P9W4); Mitochondrial distribution and morphology protein 35 (MDM35, YKL053C-A, O60200); Mitochondrial distribution and morphology protein 10 (MDM10, YAL010C, P18409); Maintenance of mitochondrial morphology protein 1 (MMM1, YLL006W, P41800); Mitochondrial distribution and morphology protein 34 (MDM34, YGL219C, P53083); Phosphatidate cytidylyltransferase, mitochondrial (TAM41, YGR046W, P53230); Protein UPS1, mitochondrial (UPS1, YLR193C, Q05776); Lysophosphatidic acid:oleoyl-CoA acyltransferase 1 (LOA1, YPR139C, Q06508); Mitochondrial distribution and morphology protein 12 (MDM12, YOL009C, Q92328)

Metabolites
Coenzyme A; Glycerol 3-phosphate; Pyrophosphate; LPA(16:0/0:0); Cytidine triphosphate; Palmityl-CoA; Dihydroxyacetone phosphate; Cytidine monophosphate; NADPH; NADP; hexadec-2-enoyl-CoA; palmitoyl-CoA; hydron; water; phosphate; PA(16:0/16:1(9Z)); CL(12:0/14:0/18:0/18:0); 1-MLCL(0:0/14:0/18:0/18:0); 2-MLCL(14:0/18:0/18:0/0:0); CDP-DG(12:0/14:0); CDP-DG(18:0/18:0); PA(12:0/14:0); PGP(16:0/16:0); PG(16:0/16:0); Glycerone phosphate

Reactions of these enzymes among the pathway's metabolites
1. PA(12:0/14:0) + Hydrogen Ion + Cytidine triphosphate => Pyrophosphate + CDP-DG(12:0/14:0); enzyme: Phosphatidate cytidylyltransferase (CDS1), Phosphatidate cytidylyltransferase, mitochondrial (TAM41)
2. CDP-DG(12:0/14:0) + Glycerol 3-phosphate => PGP(16:0/16:0) + Hydrogen Ion + Cytidine monophosphate; enzyme: CDP-diacylglycerol--glycerol-3-phosphate 3-phosphatidyltransferase (PGS1)
3. PGP(16:0/16:0) + water => phosphate + PG(16:0/16:0); enzyme: Phosphatidylglycerophosphatase GEP4, mitochondrial (GEP4)
4. PG(16:0/16:0) + CDP-DG(18:0/18:0) => Cytidine monophosphate + Hydrogen Ion + CL(12:0/14:0/18:0/18:0); enzyme: Cardiolipin synthase (CRD1)
5. CL(12:0/14:0/18:0/18:0) => 1-MLCL(0:0/14:0/18:0/18:0); enzyme: Cld1p (N1P9W4)
6. 2-MLCL(14:0/18:0/18:0/0:0) => CL(12:0/14:0/18:0/18:0); enzyme: Taz1p (N1NWI7)